Path2Models BMID000000140675: Toluene degradation
Organism: Bacillus anthracis str. Ames
2 reactions and 1 gene.
The model assigns no subsystems; reactions are grouped by the KEGG pathway of their KEGG reaction, so a group may be only a fragment of its pathway. Arrows are two-way because the pipeline did not curate directions.

- H2O + 3-hydroxybenzyl alcohol + NAD(+) <=> H(+) + NADH(2-) + 3-phenylphenol + dioxygen in the intracellular. R07665 (EC 1.14.13.-), encoded by BA_3564.
- dioxygen + toluene-4-sulfonate <=> sulfate + 4-methylphenol in the intracellular. R07663 (EC 1.14.13.-), encoded by BA_3564.